AGORA2 Streptococcus sobrinus TCI 13: Lysine metabolism
Organism: Streptococcus sobrinus TCI 13
4 reactions and 3 genes.

1. Acetyl-L,L-diaminopimelate aminotransferase, EC 2.6.1.-
   2-Oxoglutarate + N6-Acetyl-LL-2,6-diaminoheptanedioate <=> N Acetyl L 2 amino 6 oxopimelate + L-glutamate  (cytosol)
   Genes: IYW_RS0105170

2. N-acetyl-L,L-diaminopimelate deacetylase irreversible
   Water + N6-Acetyl-LL-2,6-diaminoheptanedioate => LL-2,6-Diaminoheptanedioate + Acetate  (cytosol)
   Genes: IYW_RS0110630

3. diaminopimelate decarboxylase, EC 4.1.1.20
   meso-2,6-Diaminoheptanedioate + proton => Carbon dioxide + L-lysine  (cytosol)
   Genes: IYW_RS0106275

4. L-2-Amino-6-oxopimelate conversion to 2,3,4,5-Tetrahydrodipicolinate (spontaneous)
   L-2-Amino-6-oxopimelate => Water + proton + 2,3,4,5-Tetrahydrodipicolinate  (cytosol)